Path2Models BMID000000142463: Starch and sucrose metabolism
Organism: Wolbachia endosymbiont of Drosophila simulans wHa
1 reaction and 1 gene.
The model assigns no subsystems; reactions are grouped by the KEGG pathway of their KEGG reaction, so a group may be only a fragment of its pathway. Arrows are two-way because the pipeline did not curate directions.

- H2O + UDP-D-glucose(2-) + 2 NAD(+) <=> 3 H(+) + 2 NADH(2-) + UDP-alpha-D-glucuronate(3-) in the intracellular. UDP-glucose:NAD+ 6-oxidoreductase (EC 1.1.1.22), encoded by wHa_02070.